One subsystem of GCA_900537995.1 (dienerlab/2026_strain_course), a genome-scale metabolic model of an organism or community that the file does not name: 6 reactions and 4 genes.

1. dTTP:alpha-D-glucose-1-phosphate thymidylyltransferase, EC 2.7.7.24
   Glucose-1-phosphate + TTP <=> PPi + dTDPglucose  (cytosol)
   Genes: LR027880_1_726

2. dTDPglucose 4,6-hydro-lyase, EC 4.2.1.46
   dTDPglucose => H2O + dTDP-4-oxo-6-deoxy-D-glucose  (cytosol)
   Genes: LR027880_1_725

3. dTDP-4-acetamido-4,6-dideoxy-D-glucose:2-oxoglutarate aminotransferase, EC 2.6.1.33
   H+ + 2-Oxoglutarate + CoA + dTDP-4-acetamido-4,6-dideoxy-D-glucose <=> L-Glutamate + Acetyl-CoA + dTDP-4-oxo-6-deoxy-D-glucose  (cytosol)
   Genes: LR027880_1_3643

4. dTDP-4-amino-4,6-dideoxy-D-glucose:2-oxoglutarate aminotransferase, EC 2.6.1.33
   2-Oxoglutarate + dTDP-4-amino-4,6-dideoxy-D-glucose <=> L-Glutamate + dTDP-4-oxo-6-deoxy-D-glucose  (cytosol)
   Genes: LR027880_1_3643

5. dTDP-4-amino-4,6-dideoxy-D-galactose:2-oxoglutarate aminotransferase, EC 2.6.1.59
   2-Oxoglutarate + dTDP-4-amino-4,6-dideoxy-D-galactose <=> L-Glutamate + dTDP-4-oxo-6-deoxy-D-glucose  (cytosol)
   Genes: LR027880_1_3643

6. dTDP-3-amino-3,4,6-trideoxy-D-glucose:2-oxoglutarate aminotransferase, EC 2.6.1.106
   L-Glutamate + dTDP-3-oxo-4,6-dideoxy-D-glucose <=> 2-Oxoglutarate + dTDP-3-amino-3,4,6-trideoxy-D-glucose  (cytosol)
   Genes: LR027880_1_3628

Subsystem: dTDP-D-desosamine biosynthesis